One subsystem of Path2Models BMID000000140348, a genome-scale metabolic model of Rickettsia bellii (strain OSU 85-389): 1 reaction.
The model assigns no subsystems; reactions are grouped by the KEGG pathway of their KEGG reaction, so a group may be only a fragment of its pathway. Arrows are two-way because the pipeline did not curate directions.

reaction | equation | compartment | EC | gene rule | PMID
acetaldehyde:NAD+ oxidoreductase (CoA-acetylating) | H(+) + NADH(2-) + acetyl-CoA(4-) ⇌ CoA + acetaldehyde + NAD(+) | intracellular | 1.2.1.10 | - | -

Subsystem: Dioxin degradation